One subsystem of bsubtilis (hollowjellyfish0405/GEM-Analysis-gapseq-AlphaGEM-Zebrafish), a genome-scale metabolic model of an organism or community that the file does not name: 23 reactions and 11 genes.

1. 2,5-dioxopentanoate:NADP+ 5-oxidoreductase, EC 1.2.1.26
   H2O + NADP + 2,5-Dioxopentanoate <=> 2 H+ + 2-Oxoglutarate + NADPH  (cytosol)
   Genes: sp_O06478_O06478 or sp_O34660_O34660 or sp_P39616_P39616 or sp_P39634_P39634 or sp_P42236_P42236 or sp_P42412_P42412 or sp_P46329_P46329 or sp_P71016_P71016 or sp_P94358_P94358 or sp_P94391_P94391 or sp_P94428_P94428

2. Acetaldehyde:NAD+ oxidoreductase, EC 1.2.1.3, 1.1.1.70
   H2O + NAD + Acetaldehyde => 2 H+ + NADH + Acetate  (cytosol)
   Genes: sp_O06478_O06478 or sp_O34660_O34660 or sp_P39616_P39616 or sp_P39634_P39634 or sp_P42236_P42236 or sp_P42412_P42412 or sp_P46329_P46329 or sp_P71016_P71016 or sp_P94358_P94358 or sp_P94391_P94391 or sp_P94428_P94428

3. 3-aminopropanal:NAD+ oxidoreductase, EC 1.2.1.3, 1.1.1.70
   2 H+ + NADH + beta-Alanine <=> H2O + NAD + 3-Aminopropanal  (cytosol)
   Genes: sp_O06478_O06478 or sp_O34660_O34660 or sp_P39616_P39616 or sp_P39634_P39634 or sp_P42236_P42236 or sp_P42412_P42412 or sp_P46329_P46329 or sp_P71016_P71016 or sp_P94358_P94358 or sp_P94391_P94391 or sp_P94428_P94428

4. D-Glyceraldehyde:NAD+ oxidoreductase, EC 1.2.1.3, 1.1.1.70
   H2O + NAD + D-Glyceraldehyde => 2 H+ + NADH + Glycerate  (cytosol)
   Genes: sp_O06478_O06478 or sp_O34660_O34660 or sp_P39616_P39616 or sp_P39634_P39634 or sp_P42236_P42236 or sp_P42412_P42412 or sp_P46329_P46329 or sp_P71016_P71016 or sp_P94358_P94358 or sp_P94391_P94391 or sp_P94428_P94428

5. 4-Aminobutyraldehyde:NAD+ oxidoreductase, EC 1.2.1.3, 1.1.1.70
   H2O + NADP + 4-Aminobutanal => 2 H+ + NADPH + GABA  (cytosol)
   Genes: sp_O06478_O06478 or sp_O34660_O34660 or sp_P39616_P39616 or sp_P39634_P39634 or sp_P42236_P42236 or sp_P42412_P42412 or sp_P46329_P46329 or sp_P71016_P71016 or sp_P94358_P94358 or sp_P94391_P94391 or sp_P94428_P94428

6. 4-aminobutanal:NAD+ 1-oxidoreductase, EC 1.2.1.3, 1.1.1.70
   H2O + NAD + 4-Aminobutanal => 2 H+ + NADH + GABA  (cytosol)
   Genes: sp_O06478_O06478 or sp_O34660_O34660 or sp_P39616_P39616 or sp_P39634_P39634 or sp_P42236_P42236 or sp_P42412_P42412 or sp_P46329_P46329 or sp_P71016_P71016 or sp_P94358_P94358 or sp_P94391_P94391 or sp_P94428_P94428

7. Indole-3-acetaldehyde:NAD+ oxidoreductase, EC 1.2.1.3, 1.1.1.70
   H2O + NAD + Indoleacetaldehyde <=> 2 H+ + NADH + Indoleacetate  (cytosol)
   Genes: sp_O06478_O06478 or sp_O34660_O34660 or sp_P39616_P39616 or sp_P39634_P39634 or sp_P42236_P42236 or sp_P42412_P42412 or sp_P46329_P46329 or sp_P71016_P71016 or sp_P94358_P94358 or sp_P94391_P94391 or sp_P94428_P94428

8. 2-Propyn-1-al:NAD+ oxidoreductase, EC 1.2.1.3, 1.1.1.70
   H2O + NAD + 2-Propyn-1-al <=> 2 H+ + NADH + Propynoate  (cytosol)
   Genes: sp_O06478_O06478 or sp_O34660_O34660 or sp_P39616_P39616 or sp_P39634_P39634 or sp_P42236_P42236 or sp_P42412_P42412 or sp_P46329_P46329 or sp_P71016_P71016 or sp_P94358_P94358 or sp_P94391_P94391 or sp_P94428_P94428

9. D-Glucuronolactone:NAD+ oxidoreductase, EC 1.2.1.3, 1.1.1.70
   2 H2O + NAD + Glucurone => 3 H+ + NADH + D-Glucarate  (cytosol)
   Genes: sp_O06478_O06478 or sp_O34660_O34660 or sp_P39616_P39616 or sp_P39634_P39634 or sp_P42236_P42236 or sp_P42412_P42412 or sp_P46329_P46329 or sp_P71016_P71016 or sp_P94358_P94358 or sp_P94391_P94391 or sp_P94428_P94428

10. 4-Trimethylammoniobutanal:NAD+ 1-oxidoreductase, EC 1.2.1.47
   H2O + NAD + 4-Trimethylammoniobutanal <=> 2 H+ + NADH + gamma-butyrobetaine  (cytosol)
   Genes: sp_O06478_O06478 or sp_O34660_O34660 or sp_P39616_P39616 or sp_P39634_P39634 or sp_P42236_P42236 or sp_P42412_P42412 or sp_P46329_P46329 or sp_P71016_P71016 or sp_P94358_P94358 or sp_P94391_P94391 or sp_P94428_P94428

11. 3,4-Dihydroxyphenylacetaldehyde:NAD+ oxidoreductase, EC 1.2.1.29
   H2O + NAD + Protocatechuatealdehyde <=> 2 H+ + NADH + Homoprotocatechuate  (cytosol)
   Genes: sp_O06478_O06478 or sp_O34660_O34660 or sp_P39616_P39616 or sp_P39634_P39634 or sp_P42236_P42236 or sp_P42412_P42412 or sp_P46329_P46329 or sp_P71016_P71016 or sp_P94358_P94358 or sp_P94391_P94391 or sp_P94428_P94428

12. (S)-Methylmalonate semialdehyde:NAD+ oxidoreductase, EC 1.2.1.3, 1.1.1.70
   H2O + NAD + 3-Oxo-2-methylpropanoate <=> 2 H+ + NADH + Methylmalonate  (cytosol)
   Genes: sp_O06478_O06478 or sp_O34660_O34660 or sp_P39616_P39616 or sp_P39634_P39634 or sp_P42236_P42236 or sp_P42412_P42412 or sp_P46329_P46329 or sp_P71016_P71016 or sp_P94358_P94358 or sp_P94391_P94391 or sp_P94428_P94428

13. Imidazole acetaldehyde:NAD+ oxidoreductase, EC 1.2.1.3, 1.1.1.70
   H2O + NAD + Imidazole acetaldehyde <=> 2 H+ + NADH + 4-Imidazoleacetate  (cytosol)
   Genes: sp_O06478_O06478 or sp_O34660_O34660 or sp_P39616_P39616 or sp_P39634_P39634 or sp_P42236_P42236 or sp_P42412_P42412 or sp_P46329_P46329 or sp_P71016_P71016 or sp_P94358_P94358 or sp_P94391_P94391 or sp_P94428_P94428

14. 3alpha,7alpha-Dihydroxy-5beta-cholestan-26-al:NAD+ oxidoreductase, EC 1.2.1.3, 1.1.1.70
   H2O + NAD + 3alpha,7alpha-Dihydroxy-5beta-cholestan-26-al <=> 2 H+ + NADH + 3alpha,7alpha-Dihydroxy-5beta-cholestanate  (cytosol)
   Genes: sp_O06478_O06478 or sp_O34660_O34660 or sp_P39616_P39616 or sp_P39634_P39634 or sp_P42236_P42236 or sp_P42412_P42412 or sp_P46329_P46329 or sp_P71016_P71016 or sp_P94358_P94358 or sp_P94391_P94391 or sp_P94428_P94428

15. 3,4-Dihydroxymandelaldehyde:NAD+ oxidoreductase, EC 1.2.1.3, 1.1.1.70
   H2O + NAD + 3,4-Dihydroxymandelaldehyde <=> 2 H+ + NADH + Dihydroxymandelic acid  (cytosol)
   Genes: sp_O06478_O06478 or sp_O34660_O34660 or sp_P39616_P39616 or sp_P39634_P39634 or sp_P42236_P42236 or sp_P42412_P42412 or sp_P46329_P46329 or sp_P71016_P71016 or sp_P94358_P94358 or sp_P94391_P94391 or sp_P94428_P94428

16. 3-Methoxy-4-hydroxyphenylglycolaldehyde:NAD+ oxidoreductase, EC 1.2.1.3, 1.1.1.70
   H2O + NAD + 3-Methoxy-4-hydroxyphenylglycolaldehyde <=> 2 H+ + NADH + Vanillylmandelic acid  (cytosol)
   Genes: sp_O06478_O06478 or sp_O34660_O34660 or sp_P39616_P39616 or sp_P39634_P39634 or sp_P42236_P42236 or sp_P42412_P42412 or sp_P46329_P46329 or sp_P71016_P71016 or sp_P94358_P94358 or sp_P94391_P94391 or sp_P94428_P94428

17. 5-Hydroxyindoleacetaldehyde:NAD+ oxidoreductase, EC 1.2.1.3, 1.1.1.70
   H2O + NAD + 5-Hydroxyindoleacetaldehyde <=> 2 H+ + NADH + 5-Hydroxyindoleacetate  (cytosol)
   Genes: sp_O06478_O06478 or sp_O34660_O34660 or sp_P39616_P39616 or sp_P39634_P39634 or sp_P42236_P42236 or sp_P42412_P42412 or sp_P46329_P46329 or sp_P71016_P71016 or sp_P94358_P94358 or sp_P94391_P94391 or sp_P94428_P94428

18. N4-Acetylaminobutanal:NAD+ oxidoreductase, EC 1.2.1.3, 1.1.1.70
   H2O + NAD + N4-Acetylaminobutanal <=> 2 H+ + NADH + 4-Acetamidobutanoate  (cytosol)
   Genes: sp_O06478_O06478 or sp_O34660_O34660 or sp_P39616_P39616 or sp_P39634_P39634 or sp_P42236_P42236 or sp_P42412_P42412 or sp_P46329_P46329 or sp_P71016_P71016 or sp_P94358_P94358 or sp_P94391_P94391 or sp_P94428_P94428

19. Chloroacetaldehyde:NAD+ oxidoreductase, EC 1.2.1.3, 1.1.1.70
   H2O + NAD + 2-Chloroethanal <=> 2 H+ + NADH + Chloroacetic acid  (cytosol)
   Genes: sp_O06478_O06478 or sp_O34660_O34660 or sp_P39616_P39616 or sp_P39634_P39634 or sp_P42236_P42236 or sp_P42412_P42412 or sp_P46329_P46329 or sp_P71016_P71016 or sp_P94358_P94358 or sp_P94391_P94391 or sp_P94428_P94428

20. Aldehyde:NAD+ oxidoreductase, EC 1.2.1.3, 1.1.1.70
   H2O + NAD + Perillaldehyde <=> 2 H+ + NADH + Perillic acid  (cytosol)
   Genes: sp_O06478_O06478 or sp_O34660_O34660 or sp_P39616_P39616 or sp_P39634_P39634 or sp_P42236_P42236 or sp_P42412_P42412 or sp_P46329_P46329 or sp_P71016_P71016 or sp_P94358_P94358 or sp_P94391_P94391 or sp_P94428_P94428

21. 1-octanal dehydrogenase (NAD+), EC 1.2.1.3, 1.1.1.70
   H2O + NAD + octanal <=> 2 H+ + NADH + octanoate  (cytosol)
   Genes: sp_O06478_O06478 or sp_O34660_O34660 or sp_P39616_P39616 or sp_P39634_P39634 or sp_P42236_P42236 or sp_P42412_P42412 or sp_P46329_P46329 or sp_P71016_P71016 or sp_P94358_P94358 or sp_P94391_P94391 or sp_P94428_P94428

22. fatty aldehyde dehydrogenase, EC 1.2.1.3, 1.1.1.70
   H2O + NAD + 1-Octanal <=> 2 H+ + NADH + octanoate  (cytosol)
   Genes: sp_O06478_O06478 or sp_O34660_O34660 or sp_P39616_P39616 or sp_P39634_P39634 or sp_P42236_P42236 or sp_P42412_P42412 or sp_P46329_P46329 or sp_P71016_P71016 or sp_P94358_P94358 or sp_P94391_P94391 or sp_P94428_P94428

23. 3-Butyn-1-al:NAD+ oxidoreductase, EC 1.2.1.3, 1.1.1.70
   H2O + NAD + 3-Butyn-1-al <=> 2 H+ + NADH + 3-Butynoate  (cytosol)
   Genes: sp_O06478_O06478 or sp_O34660_O34660 or sp_P39616_P39616 or sp_P39634_P39634 or sp_P42236_P42236 or sp_P42412_P42412 or sp_P46329_P46329 or sp_P71016_P71016 or sp_P94358_P94358 or sp_P94391_P94391 or sp_P94428_P94428

Genes: sp_O06478_O06478, sp_O34660_O34660, sp_P39616_P39616, sp_P39634_P39634, sp_P42236_P42236, sp_P42412_P42412, sp_P46329_P46329, sp_P71016_P71016, sp_P94358_P94358, sp_P94391_P94391, sp_P94428_P94428

Subsystem: limonene degradation IV (anaerobic)